Organism: Bos taurus
Category: Metabolic
Propagated by homology from PW035714

Description:
A triglyceride (TG, triacylglycerol, TAG, or triacylglyceride) is an ester derived from glycerol and three fatty acids. Triglycerides are the main constituents of body fat in humans and other animals, as well as vegetable fat. They are also present in the blood to enable the bidirectional transference of adipose fat and blood glucose from the liver, and are a major component of human skin oils. (Wikipedia) De novo biosynthesis of triglycerides is also known as the phosphatidic acid pathway, and it is mainly associated with the liver and adipose tissue. All membrane-localized enzymes are coloured dark green in the image. First, dihydroxyacetone phosphate (or glycerone phosphate) from glycolysis is used by the cytosolic enzyme glycerol-3-phosphate dehydrogenase [NAD(+)] to synthesize sn-glycerol 3-phosphate. Second, the mitochondrial outer membrane enzyme glycerol-3-phosphate acyltransferase esterifies an acyl-group to the sn-1 position of sn-glycerol 3-phosphate to form 1-acyl-sn-glycerol 3-phosphate (lysophosphatidic acid or LPA). The next three steps are localized to the endoplasmic reticulum membrane. The enzyme 1-acyl-sn-glycerol-3-phosphate acyltransferase converts LPA into phosphatidic acid (1,2-diacyl-sn-glycerol 3-phosphate) by esterifying an acyl-group to the sn-2 position of the glycerol backbone. Next, magnesium-dependent phosphatidate phosphatase catalyzes the conversion of phosphatidic acid into diacylglycerol. Last, the enzyme diacylglycerol O-acyltransferase synthesizes triacylglycerol from diacylglycerol and a fatty acyl-CoA.

Reactions among these elements:
1. Dihydroxyacetone phosphate + NADH => Glycerol 3-phosphate + NAD; catalysed by Glycerol-3-phosphate dehydrogenase [NAD(+)], cytoplasmic (GPD1)
2. Eicosadienoyl-CoA + Glycerol 3-phosphate => Coenzyme A + LysoPA(20:2(11Z,14Z)/0:0); catalysed by Glycerol-3-phosphate acyltransferase (GNPAT)
3. LysoPA(20:2(11Z,14Z)/0:0) + Clupanodonoyl-CoA => Coenzyme A + PA(20:2(11Z,14Z)/22:5(7Z,10Z,13Z,16Z,19Z)); catalysed by 1-Acyl-sn-glycerol-3-phosphate acyltransferase (AGPAT1)
4. PA(20:2(11Z,14Z)/22:5(7Z,10Z,13Z,16Z,19Z)) + Water => DG(20:2(11Z,14Z)/22:5(7Z,10Z,13Z,16Z,19Z)/0:0) + Phosphate; catalysed by Phosphatidate phosphatase
5. DG(20:2(11Z,14Z)/22:5(7Z,10Z,13Z,16Z,19Z)/0:0) + Arachidonyl-CoA => TG(20:2(11Z,14Z)/22:5(7Z,10Z,13Z,16Z,19Z)/20:4(5Z,8Z,11Z,14Z)) + Coenzyme A; catalysed by Diacylglycerol O-acyltransferase

Proteins:
Glycerol-3-phosphate dehydrogenase [NAD(+)], cytoplasmic (GPD1, Q5EA88)

Metabolites:
Arachidonyl-CoA; Clupanodonoyl-CoA; Coenzyme A; DG(20:2(11Z,14Z)/22:5(7Z,10Z,13Z,16Z,19Z)/0:0); Dihydroxyacetone phosphate; Eicosadienoyl-CoA; Glycerol 3-phosphate; Hydrogen Ion; LysoPA(20:2(11Z,14Z)/0:0); NAD; NADH; PA(20:2(11Z,14Z)/22:5(7Z,10Z,13Z,16Z,19Z)); Phosphate; TG(20:2(11Z,14Z)/22:5(7Z,10Z,13Z,16Z,19Z)/20:4(5Z,8Z,11Z,14Z)); Water

Pathway: De Novo Triacylglycerol Biosynthesis TG(20:2(11Z,14Z)/22:5(7Z,10Z,13Z,16Z,19Z)/20:4(5Z,8Z,11Z,14Z)) (PW162060)